Path2Models BMID000000141240: Retinol metabolism
Organism: Moorella thermoacetica (strain ATCC 39073)
2 reactions and 1 gene.
The model assigns no subsystems; reactions are grouped by the KEGG pathway of their KEGG reaction, so a group may be only a fragment of its pathway. Arrows are two-way because the pipeline did not curate directions.

1. retinol:NAD+ oxidoreductase, EC 1.1.1.1, 1.1.1.105
   H(+) + NADH(2-) + retinal <-> all-trans-retinol + NAD(+)  (intracellular)
   Genes: Moth_1911

2. retinol: NADP+ oxidoreductase, EC 1.1.1.-, 1.1.1.105, 1.1.1.300
   H(+) + retinal + NADPH <-> all-trans-retinol + NADP(+)  (intracellular)
   Genes: Moth_1911